Exchange/demand reaction in Clostridium glycolicum ATCC 14880
Subsystem of AGORA2 Clostridium glycolicum ATCC 14880, a genome-scale metabolic model of Clostridium glycolicum ATCC 14880, version 2.01. It holds 167 reactions and 120 genes.

reaction | equation | compartment | EC | gene rule | PMID
DM_atp_c_: Demand for ATP, Cytosolic | ATP + H2O → ADP + H+ + phosphate | cytosol | - | - | -
dreplication: DNA replication | → DNA replication | cytosol | - | unknown gene and g.207085.CDS.2951 and (g.207085.CDS.688 or g.207085.CDS.3580 or g.207085.CDS.1627) and g.207085.CDS.3585 and g.207085.CDS.3491 and (g.207085.CDS.3092 or g.207085.CDS.3635 or g.207085.CDS.3380) and g.207085.CDS.3315 and g.207085.CDS.2931 and g.207085.CDS.1436 and unknown gene and g.207085.CDS.1599 and g.207085.CDS.3126 and (g.207085.CDS.717 or g.207085.CDS.1280) and g.207085.CDS.3191 and g.207085.CDS.3841 and g.207085.CDS.2726 and g.207085.CDS.2779 and g.207085.CDS.185 and g.207085.CDS.3012 and unknown gene and g.207085.CDS.2488 and g.207085.CDS.3846 and unknown gene | -
pbiosynthesis: Protein biosynthesis | → Protein biosynthesis | cytosol | - | g.207085.CDS.2137 and g.207085.CDS.2571 and g.207085.CDS.3462 and g.207085.CDS.3231 and g.207085.CDS.2382 and g.207085.CDS.1178 and g.207085.CDS.651 and g.207085.CDS.3173 and g.207085.CDS.3313 and g.207085.CDS.3040 and g.207085.CDS.3453 and g.207085.CDS.2955 and g.207085.CDS.3116 and g.207085.CDS.3073 and g.207085.CDS.3485 and g.207085.CDS.3660 and g.207085.CDS.1015 and g.207085.CDS.2349 and g.207085.CDS.2322 and g.207085.CDS.3864 and g.207085.CDS.3560 and g.207085.CDS.3458 and g.207085.CDS.3849 and g.207085.CDS.3215 and g.207085.CDS.3792 and g.207085.CDS.3494 and g.207085.CDS.3410 and g.207085.CDS.3848 and g.207085.CDS.2069 and (g.207085.CDS.3415 or g.207085.CDS.1458 or g.207085.CDS.1422 or g.207085.CDS.1285) and g.207085.CDS.2607 and g.207085.CDS.3749 and g.207085.CDS.664 and (g.207085.CDS.1403 or g.207085.CDS.3276) and g.207085.CDS.3279 and g.207085.CDS.3622 and g.207085.CDS.2596 and g.207085.CDS.2755 and g.207085.CDS.2246 and g.207085.CDS.275 and g.207085.CDS.2774 and g.207085.CDS.2717 and g.207085.CDS.3130 and g.207085.CDS.3253 and g.207085.CDS.3501 and g.207085.CDS.286 and g.207085.CDS.3691 and g.207085.CDS.1058 and g.207085.CDS.2947 and g.207085.CDS.3754 and g.207085.CDS.3261 and g.207085.CDS.2967 and g.207085.CDS.3717 and g.207085.CDS.2220 and g.207085.CDS.3522 and g.207085.CDS.3129 and g.207085.CDS.227 and g.207085.CDS.3065 and g.207085.CDS.1105 and g.207085.CDS.3411 and g.207085.CDS.3543 and g.207085.CDS.3777 and g.207085.CDS.148 and g.207085.CDS.120 and g.207085.CDS.3171 and g.207085.CDS.3809 and g.207085.CDS.2710 and g.207085.CDS.2604 and g.207085.CDS.3005 and g.207085.CDS.3598 and g.207085.CDS.3698 and g.207085.CDS.3860 and g.207085.CDS.2946 and g.207085.CDS.297 and g.207085.CDS.3184 and g.207085.CDS.3578 and (g.207085.CDS.3672 or g.207085.CDS.3252) | -
rtranscription: RNA transcription | → RNA transcription | cytosol | - | g.207085.CDS.2598 and g.207085.CDS.3815 and g.207085.CDS.3038 and (g.207085.CDS.2065 or g.207085.CDS.2283 or g.207085.CDS.1524) and g.207085.CDS.2035 and (g.207085.CDS.836 or g.207085.CDS.1153) and g.207085.CDS.527 and g.207085.CDS.412 and unknown gene and g.207085.CDS.2343 and unknown gene and g.207085.CDS.1528 and g.207085.CDS.3547 | -
Boundary reactions, cytosol, leaves the system: 5-Methylthio-D-ribose; Sodium; Biotin; 5-Deoxyadenosine; L-homocysteine; Ubiquinol-8; teichuronic acid (GlcA + GalNac, 45 repeating unit); [ThiS protein].
Boundary reactions, cytosol, both ways: 4,5-dihydroxy-2,3-pentanedione; Produced biomass; Peptidoglycan polymer (n-1 subunits); Sulfur; Thiocarboxy-[ThiS protein].
Boundary reactions, extracellular space, both ways: 1,2-Diacyl-sn-glycerol (dioctadecanoyl, n-C18:0); 4-Aminobutanoate; 4-hydroxybenzoate; 5-Fluorouracil; L-cysteate(1-); Acetate; Acetaldehyde; N-acetyl-D-glucosamine; Adenosine; Adenosylcobalamin; D-alanine; L-alanine; L-alanyl-L-aspartate; L-alanyl-L-glutamine; L-alanyl-L-glutamate; L-alanylglycine; L-alanyl-L-histidine; L-alanyl-L-leucine; L-alanyl-L-threonine; L-arabinose; Arbutin; L-arginine; Arsenobetaine; arsenite; arsenate; Biotin; butanesulfonate; benzoate; Benzamide; calcium(2+); Cob(I)alamin; Cob(II)alamin; Cadmium; L-cysteinylglycine; Citrate; Chloride; Carbon dioxide; Co2+; chromate; cytosine; Cu2+; Cytidine; 2-deoxyadenosine; Deoxycytidine; Gemcitabine; 2,2-Difluorodeoxyuridine; Deoxyguanosine; 5,6-Dihydro-5-fluorouracil; Deoxyinosine; 2-deoxy-D-ribose; Deoxyuridine; ethanesulfonate; Ethanol; 5-Fluorocytosine; Fe2+; Fe3+; Folate; Formate; D-Fructose; Fumarate; galactitol; D-Glucosamine; D-glucose; L-glutamine; L-glutamate; Glycine; Glycyl-L-asparagine; Glycyl-L-aspartate; glycine betaine; Glycerol; Glycerol 3-phosphate; Gly-Cys; Glycyl-L-glutamine; Glycyl-L-glutamate; Glycylleucine; Glycyl-L-methionine; Glycylphenylalanine; Glycylproline; Glycyl-L-tyrosine; Guanine; proton; Hydrogen; Water; hexanesulfonate; Hg2+; Hypoxanthine; L-isoleucine; Inosine; Isethionic acid; Isobutyrate, 2-Methylpropanoate; Isocaproate; Isovalerate, 3-Methylbutanoate; potassium; L-lactate; L-leucine; Maltose; Maltohexaose; maltotriose; D-Mannose; D-Methionine; L-methionine; L-methionyl-L-alanine; L-Methionine Sulfoxide; magnesium; Mn2+; D-Mannitol; Molybdate; 3-(n-Morpholino)Propanesulfonic Acid; Menaquinone 7; methanesulfonate; Sodium; Nicotinate; Ammonium; Nitrate; O2; Ornithine; Lead; p-Cresol; L-phenylalanine; Protoheme; hydrogenphosphate; (R)-Pantothenate; Propionate; L-proline; Putrescine; Pyridoxamine; Pyridoxal; Pyridoxine; Ubiquinone-8; D-ribose; Riboflavin; Salicin; D-glucitol; Siroheme; sulfate; Spermidine; Succinate; Sucrose; sulfoacetate; Taurine; Thiamin; L-threonine; Thymidine; Trehalose; L-tryptophan; uracil; Uridine; L-valine; aldehydo-D-xylose; Zinc.